A KEGG organism pathway
Organism: Paenarthrobacter ilicis (Prokaryotes > Bacteria > Actinomycetota > Paenarthrobacter)
Derived from the reference map by orthology, which does not show that the pathway is active here.
Only part of this genome's gene assignments is listed here.

[Reaction sequence 1 (genes listed for only part of it)]
(1) Ammonia <=> L-Glutamine. ATP + L-Glutamate + Ammonia <=> ADP + Orthophosphate + L-Glutamine (R00253, EC 6.3.1.2). Catalysed by glutamine synthetase: glnA (GMCHHGAN_001514).
(2) L-Glutamine <=> Carbamoyl phosphate. 2 ATP + L-Glutamine + HCO3- + H2O <=> 2 ADP + Orthophosphate + L-Glutamate + Carbamoyl phosphate (R00575, EC 6.3.5.5). Catalysed by carbamoyl-phosphate synthase large subunit: carB (GMCHHGAN_002021); carbamoyl-phosphate synthase small subunit: carA (GMCHHGAN_002022).
(3) Carbamoyl phosphate <=> L-Citrulline. Carbamoyl phosphate + L-Ornithine <=> Orthophosphate + L-Citrulline (R01398, EC 2.1.3.3). Catalysed by ornithine carbamoyltransferase: argF (GMCHHGAN_001420).
(4) L-Citrulline <=> N-(L-Arginino)succinate. Reaction R01954.
(5) N-(L-Arginino)succinate <=> L-Arginine. N-(L-Arginino)succinate <=> Fumarate + L-Arginine (R01086, EC 4.3.2.1). Catalysed by argininosuccinate lyase: argH (GMCHHGAN_001423).
(6) L-Arginine <=> CO2 + Ammonia. Reaction R13308.

[Further reactions]
Pyruvate <=> (S)-2-Acetolactate. (S)-2-Acetolactate + CO2 <=> 2 Pyruvate (R00226, EC 2.2.1.6). Catalysed by acetolactate synthase I/III small subunit: ilvN (GMCHHGAN_002243).
2-Oxobutanoate <=> (S)-2-Aceto-2-hydroxybutanoate. Pyruvate + 2-Oxobutanoate <=> (S)-2-Aceto-2-hydroxybutanoate + CO2 (R08648, EC 2.2.1.6). Catalysed by acetolactate synthase I/III small subunit: ilvN.
L-Histidinol phosphate <=> L-Histidinol. L-Histidinol phosphate + H2O <=> L-Histidinol + Orthophosphate (R03013, EC 3.1.3.15). Catalysed by histidinol-phosphatase: hisN (GMCHHGAN_002375).
L-Glutamate <=> L-Glutamyl-tRNA(Glu). tRNA(Glu) + L-Glutamate + ATP <=> L-Glutamyl-tRNA(Glu) + Diphosphate + AMP (R05578, EC 6.1.1.17). Catalysed by glutamyl-tRNA synthetase: gltX (GMCHHGAN_002229), gluQRS (GMCHHGAN_003420).
5-Aminolevulinate <=> Porphobilinogen. 2 5-Aminolevulinate <=> Porphobilinogen + 2 H2O (R00036, EC 4.2.1.24). Catalysed by porphobilinogen synthase: hemB (GMCHHGAN_002477).
Uroporphyrinogen III <=> Coproporphyrinogen III. Uroporphyrinogen III <=> Coproporphyrinogen III + 4 CO2 (R03197, EC 4.1.1.37). Catalysed by uroporphyrinogen decarboxylase: hemE (GMCHHGAN_002483).
Glycine <=> Ammonia. Glycine + Tetrahydrofolate + NAD+ <=> 5,10-Methylenetetrahydrofolate + Ammonia + CO2 + NADH + H+ (R01221, EC 1.4.1.27). Catalysed by dihydrolipoyl dehydrogenase: lpdA (GMCHHGAN_001576).
2-C-Methyl-D-erythritol 2,4-cyclodiphosphate <=> 1-Hydroxy-2-methyl-2-butenyl 4-diphosphate. 2-C-Methyl-D-erythritol 2,4-cyclodiphosphate + 2 Reduced ferredoxin <=> 1-Hydroxy-2-methyl-2-butenyl 4-diphosphate + H2O + 2 Oxidized ferredoxin (R08689, EC 1.17.7.1). Catalysed by (E)-4-hydroxy-3-methylbut-2-enyl-diphosphate synthase: ispG (GMCHHGAN_001332).
2-C-Methyl-D-erythritol 2,4-cyclodiphosphate <=> 1-Hydroxy-2-methyl-2-butenyl 4-diphosphate. 1-Hydroxy-2-methyl-2-butenyl 4-diphosphate + H2O + Oxidized flavodoxin <=> 2-C-Methyl-D-erythritol 2,4-cyclodiphosphate + Reduced flavodoxin (R10859, EC 1.17.7.3). Catalysed by (E)-4-hydroxy-3-methylbut-2-enyl-diphosphate synthase: ispG.
L-Methionine <=> S-Adenosyl-L-methionine. Orthophosphate + Diphosphate + S-Adenosyl-L-methionine <=> ATP + L-Methionine + H2O (R00177, EC 2.5.1.6). Catalysed by S-adenosylmethionine synthetase: metK (GMCHHGAN_002015).
4-Phospho-L-aspartate <=> L-Aspartate 4-semialdehyde. L-Aspartate 4-semialdehyde + Orthophosphate + NADP+ <=> 4-Phospho-L-aspartate + NADPH + H+ (R02291, EC 1.2.1.11). Catalysed by aspartate-semialdehyde dehydrogenase: asd (GMCHHGAN_002727).
(2S,4S)-4-Hydroxy-2,3,4,5-tetrahydrodipicolinate <=> 2,3,4,5-Tetrahydrodipicolinate. 2,3,4,5-Tetrahydrodipicolinate + NAD+ + H2O <=> (2S,4S)-4-Hydroxy-2,3,4,5-tetrahydrodipicolinate + NADH + H+ (R04198, EC 1.17.1.8). Catalysed by 4-hydroxy-tetrahydrodipicolinate reductase: dapB (GMCHHGAN_001366).
(2S,4S)-4-Hydroxy-2,3,4,5-tetrahydrodipicolinate <=> 2,3,4,5-Tetrahydrodipicolinate. 2,3,4,5-Tetrahydrodipicolinate + NADP+ + H2O <=> (2S,4S)-4-Hydroxy-2,3,4,5-tetrahydrodipicolinate + NADPH + H+ (R04199, EC 1.17.1.8). Catalysed by 4-hydroxy-tetrahydrodipicolinate reductase: dapB.
2-Dehydro-3-deoxy-D-arabino-heptonate 7-phosphate <=> 3-Dehydroquinate. 2-Dehydro-3-deoxy-D-arabino-heptonate 7-phosphate <=> 3-Dehydroquinate + Orthophosphate (R03083, EC 4.2.3.4). Catalysed by 3-dehydroquinate synthase: aroB (GMCHHGAN_002031).
Isocitrate <=> Glyoxylate. Isocitrate <=> Succinate + Glyoxylate (R00479, EC 4.1.3.1). Catalysed by isocitrate/methylisocitrate lyase: aceA (GMCHHGAN_000611).
L-Serine <=> O-Acetyl-L-serine. L-Serine + Acetyl-CoA <=> O-Acetyl-L-serine + CoA (R00586, EC 2.3.1.30). Catalysed by serine O-acetyltransferase: epsC (GMCHHGAN_002153).
dTDP-glucose <=> dTDP-4-oxo-6-deoxy-D-glucose. dTDP-glucose <=> dTDP-4-oxo-6-deoxy-D-glucose + H2O (R06513, EC 4.2.1.46). Catalysed by dTDP-glucose 4,6-dehydratase: rfbB (GMCHHGAN_001926).
alpha-Isopropylmalate <=> 2-Isopropylmaleate. alpha-Isopropylmalate <=> 2-Isopropylmaleate + H2O (R03968, EC 4.2.1.33). Catalysed by 3-isopropylmalate/(R)-2-methylmalate dehydratase small subunit: leuD (GMCHHGAN_002220).
(2R,3S)-3-Isopropylmalate <=> 2-Isopropylmaleate. (2R,3S)-3-Isopropylmalate <=> 2-Isopropylmaleate + H2O (R04001, EC 4.2.1.33). Catalysed by 3-isopropylmalate/(R)-2-methylmalate dehydratase small subunit: leuD.
Pyruvate <=> Phosphoenolpyruvate. ATP + Pyruvate <=> ADP + Phosphoenolpyruvate (R00200, EC 2.7.1.40). Catalysed by pyruvate kinase: pyk (GMCHHGAN_001663).
Pyruvate <=> Acetyl-CoA. Pyruvate + CoA + NAD+ <=> Acetyl-CoA + CO2 + NADH + H+ (R00209, EC 1.2.1.104). Catalysed by dihydrolipoyl dehydrogenase: lpdA.
Dopamine <=> 3,4-Dihydroxyphenylacetaldehyde. Dopamine + H2O + Oxygen <=> 3,4-Dihydroxyphenylacetaldehyde + Ammonia + Hydrogen peroxide (R04300, EC 1.4.3.21). Catalysed by primary-amine oxidase: GMCHHGAN_003241.
2-Oxoglutarate <=> Succinyl-CoA. 2-Oxoglutarate + CoA + NAD+ <=> Succinyl-CoA + CO2 + NADH + H+ (R08549, EC 1.2.1.105). Catalysed by dihydrolipoyl dehydrogenase: lpdA.
L-Glutamate <=> 2-Oxoglutarate. 2 L-Glutamate + NADP+ <=> L-Glutamine + 2-Oxoglutarate + NADPH + H+ (R00114, EC 1.4.1.13). Catalysed by glutamate synthase (NADPH) large chain: gltB (GMCHHGAN_001661).
N-Acetyl-L-glutamate <=> N-Acetyl-L-glutamate 5-phosphate. ATP + N-Acetyl-L-glutamate <=> ADP + N-Acetyl-L-glutamate 5-phosphate (R02649, EC 2.7.2.8). Catalysed by acetylglutamate kinase: argB (GMCHHGAN_001418).
Uroporphyrinogen I <=> Coproporphyrinogen I. Uroporphyrinogen I <=> Coproporphyrinogen I + 4 CO2 (R04972, EC 4.1.1.37). Catalysed by uroporphyrinogen decarboxylase: hemE.
O-Phospho-L-serine <=> 3-Phosphonooxypyruvate. O-Phospho-L-serine + 2-Oxoglutarate <=> 3-Phosphonooxypyruvate + L-Glutamate (R04173, EC 2.6.1.52). Catalysed by phosphoserine aminotransferase: serC (GMCHHGAN_000879).
L-Serine <=> L-Cysteine. L-Serine + Hydrogen sulfide <=> L-Cysteine + H2O (R00891, EC 4.2.1.22). Catalysed by cystathionine beta-synthase: GMCHHGAN_002783.
L-Serine <=> L-Cystathionine. L-Serine + L-Homocysteine <=> L-Cystathionine + H2O (R01290, EC 4.2.1.22). Catalysed by cystathionine beta-synthase: GMCHHGAN_002783.
L-Homocysteine <=> L-Methionine. S-Methyl-L-methionine + L-Homocysteine <=> 2 L-Methionine (R11063, EC 2.1.1.10). Catalysed by homocysteine S-methyltransferase: mmuM (GMCHHGAN_002828).
Ammonia <=> L-Glutamine. L-Glutamine + H2O <=> L-Glutamate + Ammonia (R00256, EC 6.3.5.5). Catalysed by carbamoyl-phosphate synthase large subunit: carB; carbamoyl-phosphate synthase small subunit: carA.
N-Acetyl-L-glutamate 5-semialdehyde <=> N-Acetyl-L-glutamate 5-phosphate. N-Acetyl-L-glutamate 5-semialdehyde + Orthophosphate + NADP+ <=> N-Acetyl-L-glutamate 5-phosphate + NADPH + H+ (R03443, EC 1.2.1.38). Catalysed by N-acetyl-gamma-glutamyl-phosphate reductase: argC (GMCHHGAN_001416).
N-Methylputrescine <=> 1-Methylpyrrolinium. N-Methylputrescine + Oxygen + H+ <=> 1-Methylpyrrolinium + Hydrogen peroxide + Ammonia (R04027, EC 1.4.3.21). Catalysed by primary-amine oxidase: GMCHHGAN_003241.
D-Glyceraldehyde 3-phosphate <=> Glycerone phosphate (R01015, EC 5.3.1.1). Catalysed by triosephosphate isomerase (TIM): tpiA (GMCHHGAN_001853).
D-Glyceraldehyde 3-phosphate <=> 3-Phospho-D-glyceroyl phosphate. D-Glyceraldehyde 3-phosphate + Orthophosphate + NAD+ <=> 3-Phospho-D-glyceroyl phosphate + NADH + H+ (R01061, EC 1.2.1.12). Catalysed by glyceraldehyde 3-phosphate dehydrogenase (phosphorylating): gap (GMCHHGAN_001851).
D-Fructose 6-phosphate <=> D-Fructose 1,6-bisphosphate. D-Fructose 1,6-bisphosphate + H2O <=> D-Fructose 6-phosphate + Orthophosphate (R00762, EC 3.1.3.11). Catalysed by fructose-1,6-bisphosphatase II: glpX (GMCHHGAN_001116).
2-Oxoadipate <=> Glutaryl-CoA. 2-Oxoadipate + CoA + NAD+ <=> Glutaryl-CoA + CO2 + NADH + H+ (R01933, EC 1.2.1.-). Catalysed by dihydrolipoyl dehydrogenase: lpdA.
D-Glucose 1-phosphate <=> alpha-D-Glucose 6-phosphate (R00959, EC 5.4.2.2). Catalysed by phosphoglucomutase: pgm (GMCHHGAN_000080).
beta-D-Glucose 6-phosphate <=> D-Glucono-1,5-lactone 6-phosphate. beta-D-Glucose 6-phosphate + NADP+ <=> D-Glucono-1,5-lactone 6-phosphate + NADPH + H+ (R02736, EC 1.1.1.363, 1.1.1.49). Catalysed by glucose-6-phosphate 1-dehydrogenase: zwf (GMCHHGAN_001858).
6-Phospho-D-gluconate <=> D-Ribulose 5-phosphate. 6-Phospho-D-gluconate + NADP+ <=> D-Ribulose 5-phosphate + CO2 + NADPH + H+ (R01528, EC 1.1.1.44). Catalysed by 6-phosphogluconate dehydrogenase: gnd (GMCHHGAN_000003).
6-Phospho-D-gluconate <=> D-Ribulose 5-phosphate. 6-Phospho-D-gluconate + NAD+ <=> D-Ribulose 5-phosphate + CO2 + NADH + H+ (R10221, EC 1.1.1.343). Catalysed by 6-phosphogluconate dehydrogenase: gnd.
beta-D-Glucose 6-phosphate <=> D-Glucono-1,5-lactone 6-phosphate. beta-D-Glucose 6-phosphate + NAD+ <=> D-Glucono-1,5-lactone 6-phosphate + NADH + H+ (R10907, EC 1.1.1.363). Catalysed by glucose-6-phosphate 1-dehydrogenase: zwf.
D-Glucose 1-phosphate <=> D-Glucose 6-phosphate (R08639, EC 5.4.2.2). Catalysed by phosphoglucomutase: pgm.
Succinate <=> Succinyl-CoA. ATP + Succinate + CoA <=> ADP + Orthophosphate + Succinyl-CoA (R00405, EC 6.2.1.5). Catalysed by succinyl-CoA synthetase alpha subunit: sucD (GMCHHGAN_000908); succinyl-CoA synthetase beta subunit: sucC (GMCHHGAN_000907).
Cadaverine <=> 5-Aminopentanal. Cadaverine + H2O + Oxygen <=> 5-Aminopentanal + Ammonia + Hydrogen peroxide (R06740, EC 1.4.3.21). Catalysed by primary-amine oxidase: GMCHHGAN_003241.
IMP <=> 1-(5'-Phosphoribosyl)-5-formamido-4-imidazolecarboxamide. IMP + H2O <=> 1-(5'-Phosphoribosyl)-5-formamido-4-imidazolecarboxamide (R01127, EC 3.5.4.10). Catalysed by phosphoribosylaminoimidazolecarboxamide formyltransferase / IMP cyclohydrolase: purH (GMCHHGAN_001022).
Xanthosine 5'-phosphate <=> Xanthine. Xanthosine 5'-phosphate + Diphosphate <=> Xanthine + 5-Phospho-alpha-D-ribose 1-diphosphate (R02142, EC 2.4.2.8). Catalysed by hypoxanthine phosphoribosyltransferase: hpt (GMCHHGAN_000109).
Sulfate <=> Adenylyl sulfate. ATP + Sulfate <=> Diphosphate + Adenylyl sulfate (R00529, EC 2.7.7.4). Catalysed by sulfate adenylyltransferase subunit 2: cysD (GMCHHGAN_002830).
5-Phosphoribosylamine <=> 5-Phospho-alpha-D-ribose 1-diphosphate. 5-Phosphoribosylamine + Diphosphate + L-Glutamate <=> L-Glutamine + 5-Phospho-alpha-D-ribose 1-diphosphate + H2O (R01072, EC 2.4.2.14). Catalysed by amidophosphoribosyltransferase: purF (GMCHHGAN_003159).
beta-D-Glucose <=> beta-D-Glucose 6-phosphate. Polyphosphate + beta-D-Glucose <=> Polyphosphate + beta-D-Glucose 6-phosphate (R02187, EC 2.7.1.63). Catalysed by polyphosphate glucokinase: ppgK (GMCHHGAN_001510).
alpha-D-Glucose <=> alpha-D-Glucose 6-phosphate. Polyphosphate + alpha-D-Glucose <=> Polyphosphate + alpha-D-Glucose 6-phosphate (R02189, EC 2.7.1.63). Catalysed by polyphosphate glucokinase: ppgK.
5'-Phosphoribosyl-N-formylglycinamide <=> 2-(Formamido)-N1-(5'-phosphoribosyl)acetamidine. ATP + 5'-Phosphoribosyl-N-formylglycinamide + L-Glutamine + H2O <=> ADP + Orthophosphate + 2-(Formamido)-N1-(5'-phosphoribosyl)acetamidine + L-Glutamate (R04463, EC 6.3.5.3). Catalysed by phosphoribosylformylglycinamidine synthase subunit PurL: purL (GMCHHGAN_000540).
2-(Formamido)-N1-(5'-phosphoribosyl)acetamidine <=> Aminoimidazole ribotide. ATP + 2-(Formamido)-N1-(5'-phosphoribosyl)acetamidine <=> ADP + Orthophosphate + Aminoimidazole ribotide (R04208, EC 6.3.3.1). Catalysed by phosphoribosylformylglycinamidine cyclo-ligase: purM (GMCHHGAN_003160).
1-(5'-Phosphoribosyl)-5-amino-4-(N-succinocarboxamide)-imidazole <=> 1-(5'-Phosphoribosyl)-5-amino-4-imidazolecarboxamide. 1-(5'-Phosphoribosyl)-5-amino-4-(N-succinocarboxamide)-imidazole <=> Fumarate + 1-(5'-Phosphoribosyl)-5-amino-4-imidazolecarboxamide (R04559, EC 4.3.2.2). Catalysed by adenylosuccinate lyase: purB (GMCHHGAN_003498).
1-(5'-Phosphoribosyl)-5-amino-4-imidazolecarboxamide <=> 1-(5'-Phosphoribosyl)-5-formamido-4-imidazolecarboxamide. 10-Formyltetrahydrofolate + 1-(5'-Phosphoribosyl)-5-amino-4-imidazolecarboxamide <=> Tetrahydrofolate + 1-(5'-Phosphoribosyl)-5-formamido-4-imidazolecarboxamide (R04560, EC 2.1.2.3). Catalysed by phosphoribosylaminoimidazolecarboxamide formyltransferase / IMP cyclohydrolase: purH.
Enzyme N6-(dihydrolipoyl)lysine + NAD+ <=> Enzyme N6-(lipoyl)lysine + NADH + H+ (R07618, EC 1.8.1.4). Catalysed by dihydrolipoyl dehydrogenase: lpdA.

Name of this pathway: Biosynthesis of secondary metabolites - Paenarthrobacter ilicis
KEGG pathway pil01110
Class: Pathway map
